Methionine Metabolism in Corynebacterium glutamicum ATCC 13032
Subsystem of iCW773_exchangefunction_psilocybin (27410/group-assignment-2021-Group-13-Psilocybin-production-in-Corynebacterium-glutamicum), a genome-scale metabolic model of Corynebacterium glutamicum ATCC 13032. It holds 7 reactions and 11 genes.
The model file names no subsystems; reactions are grouped by the subsystem or pathway that their identifiers have in BiGG, VMH, KEGG or MetaCyc, so a group may be only a fragment of its pathway.

1. S-adenosylhomocysteine nucleosidase, EC 3.2.2.9
   S-AdenosyL L homocysteine + H2O → Adenine + S RibosyL L homocysteine  (cytosol)
   Genes: cg3102 Closed in the default model.

2. homoserine O-acetyltransferase, EC 2.3.1.46
   AcetyL_CoA + L_Homoserine → O-AcetyL L homoserine + CoA  (cytosol)
   Genes: cg0754 and cg0961

3. L_methionine_S-oxide reductase, EC 1.8.4.13, 1.8.4.14
   L_Methionine Sulfoxide + Reduced thioredoxin → H2O + L_Methionine + Oxidized thioredoxin  (cytosol)
   Genes: cg3423 or cg3236 Closed in the default model.

4. methionine adenosyltransferase, EC 2.5.1.6
   ATP + H2O + L_Methionine → S-AdenosyL L methionine + Phosphate + Diphosphate  (cytosol)
   Genes: cg1806

5. cystathionine gamma_Synthase, EC 2.5.1.48
   L_Cysteine + O-Succinyl-L-homoserine ⇌ L_Cystathionine + H+ + Succinate  (cytosol)
   Genes: cg2687 and cg3086

6. cystathionine b_Lyase, EC 4.4.1.8
   L_Cystathionine + H2O → L_Homocysteine + Ammonium + Pyruvate  (cytosol)
   Genes: cg2536

7. methionine synthase, EC 2.1.1.13
   5_Methyltetrahydrofolate + L_Homocysteine → H+ + L_Methionine + 5,6,7,8-Tetrahydrofolate  (cytosol)
   Genes: cg1701 and cg1290

Genes: cg3102, cg2536, cg0754, cg0961, cg1806, cg1701, cg1290, cg3423, cg3236, cg2687, cg3086